Lysine biosynthesis in Parageobacillus toebii
Subsystem of Parageobacillus_toebii_MAG_02__testmultiplegenomes_RAST_fbamodel_SEED_model (TheMEMOLab/SalmonMicrobialGenomeAtlas_SMGA), a genome-scale metabolic model of Parageobacillus toebii. It holds 12 reactions and 10 genes.
The model file names no subsystems; reactions are grouped by the subsystem or pathway that their identifiers have in BiGG, VMH, KEGG or MetaCyc, so a group may be only a fragment of its pathway.

- 2-Oxoglutarate + N-acetyl-LL-2,6-diaminopimelate ⇌ L-Glutamate + L-2-Acetamido-6-oxopimelate in the cytosol_0. Acetyl-L,L-diaminopimelate aminotransferase (EC 2.6.1.-), encoded by Parageobacillus_toebii_MAG_02__testmultiplegenomes.RAST.CDS.1540.
- H2O + N-acetyl-LL-2,6-diaminopimelate ⇌ Acetate + LL-2,6-Diaminopimelate in the cytosol_0. N6-Acetyl-LL-2,6-diaminoheptanedioate amidohydrolase (EC 3.5.1.47), encoded by Parageobacillus_toebii_MAG_02__testmultiplegenomes.RAST.CDS.1522.
- LL-2,6-Diaminopimelate ⇌ meso-2,6-Diaminopimelate in the cytosol_0. LL-2,6-Diaminoheptanedioate 2-epimerase (EC 5.1.1.7), encoded by Parageobacillus_toebii_MAG_02__testmultiplegenomes.RAST.CDS.3306.
- ATP + meso-2,6-Diaminopimelate + UDP-N-acetylmuramoyl-L-alanyl-D-glutamate → ADP + Phosphate + H+ + UDP-N-acetylmuramoyl-L-alanyl-D-gamma-glutamyl-meso-2-6-diaminopimelate in the cytosol_0. UDP N acetylmuramoyl L alanyl D glutamate L meso 2 6 diaminoheptanedioate gamma ligase ADP forming (EC 6.3.2.13), encoded by Parageobacillus_toebii_MAG_02__testmultiplegenomes.RAST.CDS.2764.
- ATP + Ala-Ala + UDP-N-acetylmuramoyl-L-alanyl-D-gamma-glutamyl-meso-2-6-diaminopimelate → ADP + Phosphate + H+ + UDP-N-acetylmuramoyl-L-alanyl-D-glutamyl-6-carboxy-L-lysyl-D-alanyl- D-alanine in the cytosol_0. UDP N acetylmuramoyl L alanyl D glutamyl meso 2 6 diaminoheptanedioate D alanyl D alanine ligaseADP forming (EC 6.3.2.10, 6.3.2.15), encoded by Parageobacillus_toebii_MAG_02__testmultiplegenomes.RAST.CDS.1569.
- H+ + meso-2,6-Diaminopimelate → CO2 + L-Lysine in the cytosol_0. meso 2 6 diaminoheptanedioate carboxy lyase L lysine forming (EC 4.1.1.20), encoded by Parageobacillus_toebii_MAG_02__testmultiplegenomes.RAST.CDS.2811.
- L-2-Amino-6-oxopimelate → H2O + H+ + tetrahydrodipicolinate in the cytosol_0. rxn03012 (EC 3.5.99.-), encoded by unknown gene.
- H2O + Acetyl-CoA + tetrahydrodipicolinate → CoA + L-2-Acetamido-6-oxopimelate in the cytosol_0. Acetyl-CoA:L-2,3,4,5-tetrahydrodipicolinate N2-acetyltransferase (EC 2.3.1.89), encoded by Parageobacillus_toebii_MAG_02__testmultiplegenomes.RAST.CDS.1523.
- NADP + tetrahydrodipicolinate ⇌ NADPH + H+ + Dihydrodipicolinate in the cytosol_0. 2,3,4,5-Tetrahydrodipicolinate:NADP+ oxidoreductase (EC 1.3.1.26), encoded by Parageobacillus_toebii_MAG_02__testmultiplegenomes.RAST.CDS.2397.
- H2O + NADP + tetrahydrodipicolinate ⇌ NADPH + H+ + (2S,4S)-4-Hydroxy-2,3,4,5-tetrahydrodipicolinate in the cytosol_0. 2,3,4,5-tetrahydrodipicolinate:NADP+ 4-oxidoreductase, encoded by Parageobacillus_toebii_MAG_02__testmultiplegenomes.RAST.CDS.2397.
- Pyruvate + L-Aspartate4-semialdehyde ⇌ H2O + H+ + (2S,4S)-4-Hydroxy-2,3,4,5-tetrahydrodipicolinate in the cytosol_0. L-aspartate-4-semialdehyde hydro-lyase [adding pyruvate and cyclizing; (2S,4S)-4-hydroxy-2,3,4,5-tetrahydrodipicolinate-forming] (EC 4.3.3.7), encoded by Parageobacillus_toebii_MAG_02__testmultiplegenomes.RAST.CDS.2854 or Parageobacillus_toebii_MAG_02__testmultiplegenomes.RAST.CDS.1777.
- H2O + NAD + tetrahydrodipicolinate ⇌ NADH + H+ + (2S,4S)-4-Hydroxy-2,3,4,5-tetrahydrodipicolinate in the cytosol_0. 2,3,4,5-tetrahydrodipicolinate:NAD+ 4-oxidoreductase (EC 1.17.1.8), encoded by Parageobacillus_toebii_MAG_02__testmultiplegenomes.RAST.CDS.2397.

Genes: Parageobacillus_toebii_MAG_02__testmultiplegenomes.RAST.CDS.1540, Parageobacillus_toebii_MAG_02__testmultiplegenomes.RAST.CDS.1523, Parageobacillus_toebii_MAG_02__testmultiplegenomes.RAST.CDS.3306, Parageobacillus_toebii_MAG_02__testmultiplegenomes.RAST.CDS.1522, Parageobacillus_toebii_MAG_02__testmultiplegenomes.RAST.CDS.2764, Parageobacillus_toebii_MAG_02__testmultiplegenomes.RAST.CDS.2811, Parageobacillus_toebii_MAG_02__testmultiplegenomes.RAST.CDS.1569, Parageobacillus_toebii_MAG_02__testmultiplegenomes.RAST.CDS.2397, Parageobacillus_toebii_MAG_02__testmultiplegenomes.RAST.CDS.2854, Parageobacillus_toebii_MAG_02__testmultiplegenomes.RAST.CDS.1777